Cardiolipin Biosynthesis CL(i-13:0/i-15:0/i-19:0/22:0) (PW537890)

Organism: Mus musculus
Category: Metabolic
Propagated by homology from PW449477

Summary
Cardiolipin (CL) is an important component of the inner mitochondrial membrane where it constitutes about 20% of the total lipid composition. It is essential for the optimal function of numerous enzymes that are involved in mitochondrial energy metabolism (Wikipedia). Cardiolipin biosynthesis occurs mainly in the mitochondria, but there also exists an alternative synthesis route for CDP-diacylglycerol that takes place in the endoplasmic reticulum. This second route may supplement this pathway. All membrane-localized enzymes are coloured dark green in the image. First, dihydroxyacetone phosphate (or glycerone phosphate) from glycolysis is used by the cytosolic enzyme glycerol-3-phosphate dehydrogenase [NAD(+)] to synthesize sn-glycerol 3-phosphate. Second, the mitochondrial outer membrane enzyme glycerol-3-phosphate acyltransferase esterifies an acyl-group to the sn-1 position of sn-glycerol 3-phosphate to form 1-acyl-sn-glycerol 3-phosphate (lysophosphatidic acid or LPA). Third, the enzyme 1-acyl-sn-glycerol-3-phosphate acyltransferase converts LPA into phosphatidic acid (PA or 1,2-diacyl-sn-glycerol 3-phosphate) by esterifying an acyl-group to the sn-2 position of the glycerol backbone. PA is then transferred to the inner mitochondrial membrane to continue cardiolipin synthesis. Fourth, magnesium-dependent phosphatidate cytidylyltransferase catalyzes the conversion of PA into CDP-diacylglycerol. Fifth, CDP-diacylglycerol--glycerol-3-phosphate 3-phosphatidyltransferase synthesizes phosphatidylglycerophosphate (PGP). Sixth, phosphatidylglycerophosphatase and protein-tyrosine phosphatase dephosphorylates PGP to form phosphatidylglycerol (PG). Last, cardiolipin synthase catalyzes the synthesis of cardiolipin by transferring a phosphatidyl group from a second CDP-diacylglycerol to PG. It requires a divalent metal cation cofactor.

Reactions among these elements
1. Dihydroxyacetone phosphate + NADH => Glycerol 3-phosphate + NAD; catalyst: Glycerol-3-phosphate dehydrogenase [NAD(+)], cytoplasmic (Gpd1)
2. Isotridecanoyl-CoA + Glycerol 3-phosphate => Coenzyme A + LysoPA(i-13:0/0:0); catalyst: Glycerol-3-phosphate acyltransferase
3. LysoPA(i-13:0/0:0) + Isopentadecanoyl-CoA => PA(i-13:0/i-15:0) + Coenzyme A; catalyst: 1-Acyl-sn-glycerol-3-phosphate acyltransferase epsilon
4. Cytidine triphosphate + PA(i-13:0/i-15:0) => Pyrophosphate + CDP-DG(i-13:0/i-15:0); catalyst: Phosphatidate cytidylyltransferase 2
5. CDP-DG(i-13:0/i-15:0) + Glycerol 3-phosphate => PGP(i-13:0/i-15:0) + Cytidine monophosphate; catalyst: CDP-diacylglycerol--glycerol-3-phosphate 3-phosphatidyltransferase, mitochondrial

Proteins
Glycerol-3-phosphate dehydrogenase [NAD(+)], cytoplasmic (Gpd1, P13707); Glycerol-3-phosphate dehydrogenase [NAD(+)], cytoplasmic (Gpd1, Q5DTS5); 1-Acyl-sn-glycerol-3-phosphate acyltransferase epsilon (Agpat5, Q9D1E8); 1-acyl-sn-glycerol-3-phosphate acyltransferase epsilon (Agpat5, Q8CGN6); Phosphatidate cytidylyltransferase 2 (Cds2, Q99L43); Phosphatidate cytidylyltransferase 2 (Cds2, Q6NSU1); CDP-diacylglycerol--glycerol-3-phosphate 3-phosphatidyltransferase, mitochondrial (Pgs1, Q8BHF7); CDP-diacylglycerol--glycerol-3-phosphate 3-phosphatidyltransferase, mitochondrial (Pgs1, Q8R4R7); Phosphatidylglycerophosphatase and protein-tyrosine phosphatase 1 (Ptpmt1, Q66GT5); Phosphatidylglycerophosphatase and protein-tyrosine phosphatase 1 (Ptpmt1, Q9D622); Glycerol-3-phosphate acyltransferase; Cardiolipin synthase

Genes in the diagram
Gpam, Crls1

Metabolites
CDP-DG(i-13:0/i-15:0); Coenzyme A; Cytidine monophosphate; Cytidine triphosphate; Dihydroxyacetone phosphate; Glycerol 3-phosphate; Hydrogen Ion; Isopentadecanoyl-CoA; Isotridecanoyl-CoA; LysoPA(i-13:0/0:0); NAD; NADH; PA(i-13:0/i-15:0); PG(16:0/16:0); PGP(i-13:0/i-15:0); Phosphate; Pyrophosphate; Water